# Phosphotransferase system (PTS) - Streptococcus thermophilus CNRZ1066
KEGG pathway stc02060
Organism: Streptococcus thermophilus CNRZ1066 (Prokaryotes > Bacteria > Bacilli > Streptococcus)
Projected from a reference pathway through KEGG orthologs, so not all of it need apply to this organism.
Class: Environmental Information Processing > Membrane transport

Interactions and regulation (reference wiring, genes placed by orthology)
  Key: -> activation, -| inhibition, => induced expression, =| repressed expression, --- binding, -+- dissociation, ..> indirect effect, -/- lost interaction, ... state change.
  ptsI -> ptsH (phosphorylation)
  ptsH -> str0192 [crr]; scrA; celB; the complex of manN + manM + manL (phosphorylation)
  str0192 [crr] is linked to D-Glucose 6-phosphate (relation type not given)
  The complex of manN + manM + manL is linked to D-Mannose 6-phosphate (relation type not given)
  str0192 [crr] is linked to Maltose 6'-phosphate/D-Glucose 6-phosphate (relation type not given)
  scrA is linked to Sucrose 6-phosphate (relation type not given)
  str0192 [crr] is linked to Arbutin 6-phosphate/Salicin 6-phosphate/6-Phospho-beta-D-glucosyl-(1,4)-D-glucose (relation type not given)
  str0192 [crr] is linked to N-Acetylmuramic acid 6-phosphate (relation type not given)
  str0192 [crr] is linked to alpha,alpha'-Trehalose 6-phosphate (relation type not given)
  celB is linked to N,N'-Diacetylchitobiose 6'-phosphate/6-Phospho-beta-D-glucosyl-(1,4)-D-glucose (relation type not given)
  D-Glucose is linked to str0192 [crr] (relation type not given)
  D-Mannose is linked to the complex of manN + manM + manL (relation type not given)
  fruB is linked to beta-D-Fructose 1,6-bisphosphate (relation type not given)
  Maltose/D-Glucose is linked to str0192 [crr] (relation type not given)
  Sucrose is linked to scrA (relation type not given)
  Arbutin/Salicin/Cellobiose is linked to str0192 [crr] (relation type not given)
  alpha,alpha-Trehalose is linked to str0192 [crr] (relation type not given)
  N-Acetylmuramate is linked to str0192 [crr] (relation type not given)
  Cellobiose/Chitobiose is linked to celB (relation type not given)

Genes
  ptsI (str1264): phosphoenolpyruvate:sugar phosphotransferase system enzyme I [K08483; EC 2.7.3.9]
  ptsH (str1265): phosphocarrier protein HPr (histidine-containing protein) [K02784]
  str0192: PTS glucose-specific enzyme IIABC components, truncated [K02777; EC 2.7.1.-]
  str0191: PTS glucose-specific enzyme IIABC components, truncated [K20108; EC 2.7.1.208]
  scrA (str1734): sucrose-specific PTS permease, enzyme II [K02810; EC 2.7.1.211]
  celB (str1368): PTS cellobiose-specific IIC component [K02761]
  manL (str0333): mannose PTS system component IIAB [K02794; EC 2.7.1.191]
  manM (str0332): mannose PTS system component IIC [K02795]
  manN (str0331): mannose PTS system component IID [K02796]
  fruB (str0400): fructose-1-phosphate kinase [K00882; EC 2.7.1.56]
